Prokaryote_Universal (emmamglass/reconstructor): NAD de novo biosynthesis II (from tryptophan)
Organism: an organism or community that the file does not name
7 reactions.
The model file names no subsystems; reactions are grouped by the subsystem or pathway that their identifiers have in BiGG, VMH, KEGG or MetaCyc, so a group may be only a fragment of its pathway.

reaction | equation | compartment | EC | gene rule | PMID
Indoleamine 2,3-Dioxygenase | O2 + L-Tryptophan -> N-formyl-L-kynurenine | cytosol | 1.13.11.11, 1.13.11.52 | - | -
Formylkynureninase | H2O + N-formyl-L-kynurenine <-> Formate + H+ + Kynurenine | cytosol | 3.5.1.9 | - | -
rxn41825_c | H2O + N-formyl-L-kynurenine <-> Formate + H+ + L-Kynurenine | cytosol | 3.5.1.9 | - | -
Kynurenine 3-monooxygenase | NADPH + O2 + H+ + L-Kynurenine -> H2O + NADP + 3-Hydroxykynurenine | cytosol | 1.14.13.9 | - | -
Kynureninase | H2O + 3-Hydroxykynurenine -> L-Alanine + H+ + 3-Hydroxyanthranilate | cytosol | 3.7.1.3 | - | -
L-Kynurenine-3-Hydroxylase | NADPH + O2 + H+ + Kynurenine -> H2O + NADP + 3-Hydroxykynurenine | cytosol | 1.14.13.9 | - | -
L-Kynurenine-3-Hydroxylase | NADPH + O2 + H+ + Kynurenine -> H2O + NADP + 3-Hydroxykynurenine | cytosol | 1.14.13.9 | - | -